One subsystem of AGORA2 Staphylococcus aureus M0273, a genome-scale metabolic model of Staphylococcus aureus M0273, version 2.01: 17 reactions and 16 genes.

reaction | equation | compartment | EC | gene rule | PMID
ATP phosphoribosyltransferase | ATP + 5-Phospho-alpha-D-ribose 1-diphosphate => Diphosphate + 1-(5-Phosphoribosyl)-ATP | cytosol | 2.4.2.17 | 1224925.3.792_2.peg | -
phosphoribosyl-ATP pyrophosphatase | H2O + 1-(5-Phosphoribosyl)-ATP => H+ + Diphosphate + 1-(5-Phosphoribosyl)-AMP | cytosol | 3.6.1.31 | 1224925.3.784_5_4.peg | -
phosphoribosyl-AMP cyclohydrolase | H2O + 1-(5-Phosphoribosyl)-AMP => 1-(5-Phosphoribosyl)-5-[(5-phosphoribosylamino)methylideneamino]imidazole-4-carboxamide | cytosol | 3.5.4.19 | 1224925.3.784_5_4.peg | -
1-(5-phosphoribosyl)-5-[(5-phosphoribosylamino)methylideneamino)imidazole-4-carboxamide isomerase | 1-(5-Phosphoribosyl)-5-[(5-phosphoribosylamino)methylideneamino]imidazole-4-carboxamide <=> 5-[(5-phospho-1-deoxyribulos-1-ylamino)methylideneamino]-1-(5-phosphoribosyl)imidazole-4-carboxamide | cytosol | 5.3.1.16 | 1224925.3.786_6.peg | -
Imidazole-glycerol-3-phosphate synthase | L-glutamine + 5-[(5-phospho-1-deoxyribulos-1-ylamino)methylideneamino]-1-(5-phosphoribosyl)imidazole-4-carboxamide => 5-Amino-1-(5-Phospho-D-ribosyl)imidazole-4-carboxamide + D-erythro-1-(Imidazol-4-yl)glycerol 3-phosphate + L-glutamate + H+ | cytosol | 2.4.2.- | 1224925.3.787_7.peg | -
imidazoleglycerol-phosphate dehydratase | D-erythro-1-(Imidazol-4-yl)glycerol 3-phosphate => H2O + 3-(Imidazol-4-yl)-2-oxopropyl phosphate | cytosol | 4.2.1.19 | 1224925.3.788_8.peg | -
Histidinol-phosphate aminotransferase (EC 2.6.1.9) | 2-Oxoglutarate + L-Histidinol phosphate <=> L-glutamate + 3-(Imidazol-4-yl)-2-oxopropyl phosphate | cytosol | 2.6.1.9 | B958_RS07955 and B958_RS11565 | -
histidinol-phosphatase | H2O + L-Histidinol phosphate => L-Histidinol + phosphate | cytosol | 3.1.3.15 | - | -
histidinol dehydrogenase | H2O + L-Histidinol + 2 NAD+ => 3 H+ + L-histidine + 2 NADH | cytosol | 1.1.1.23 | 1224925.3.790_15.peg | -
Histidase | L-histidine => Ammonium + Urocanate | cytosol | 4.3.1.3 | B958_RS08170 | -
Urocanase | H2O + Urocanate => 4-Imidazolone-5-propanoate | cytosol | 4.2.1.49 | B958_RS06250 | -
Imidazolonepropionase | 4-Imidazolone-5-propanoate + H2O => N-Formimidoyl-L-glutamate + H+ | cytosol | 3.5.2.7 | B958_RS06245 | -
formimidoylglutamase | N-Formimidoyl-L-glutamate + H2O + H+ => Formamide + L-glutamate | cytosol | 3.5.3.8 | B958_RS06265 | -
L-histidinol:NAD+ oxidoreductase | L-Histidinol + NAD+ <=> H+ + L-Histidinal + NADH | cytosol | - | B958_RS07960 | -
L-histidinal:NAD+ oxidoreductase | H2O + L-Histidinal + NAD+ => 2 H+ + L-histidine + NADH | cytosol | - | B958_RS07960 | -
Imidazole Acetaldeyde Dehydrogenase | H2O + imidazole-4-acetaldehyde + NAD+ => 2 H+ + imidazol-4-ylacetate + NADH | cytosol | 1.2.1.3 | B958_RS05235 or B958_RS04360 | -
iad[c] amidohydrolase | H2O + Indole-3-acetamide => indole-3-acetate + Ammonium | cytosol | 3.5.1.4 | B958_RS04780 | -

Subsystem: Histidine metabolism